Cardiolipin Biosynthesis CL(18:1(9Z)/18:4(6Z,9Z,12Z,15Z)/18:1(9Z)/18:2(9Z,12Z)) (SMP0292447)

Organism: Mus musculus
Category: Metabolite Pathway / Metabolic

Description
Cardiolipin (CL) is an important component of the inner mitochondrial membrane where it constitutes about 20% of the total lipid composition. It is essential for the optimal function of numerous enzymes that are involved in mitochondrial energy metabolism (Wikipedia). Cardiolipin biosynthesis occurs mainly in the mitochondria, but there also exists an alternative synthesis route for CDP-diacylglycerol that takes place in the endoplasmic reticulum. This second route may supplement this pathway. All membrane-localized enzymes are coloured dark green in the image. First, dihydroxyacetone phosphate (or glycerone phosphate) from glycolysis is used by the cytosolic enzyme glycerol-3-phosphate dehydrogenase [NAD(+)] to synthesize sn-glycerol 3-phosphate. Second, the mitochondrial outer membrane enzyme glycerol-3-phosphate acyltransferase esterifies an acyl-group to the sn-1 position of sn-glycerol 3-phosphate to form 1-acyl-sn-glycerol 3-phosphate (lysophosphatidic acid or LPA). Third, the enzyme 1-acyl-sn-glycerol-3-phosphate acyltransferase converts LPA into phosphatidic acid (PA or 1,2-diacyl-sn-glycerol 3-phosphate) by esterifying an acyl-group to the sn-2 position of the glycerol backbone. PA is then transferred to the inner mitochondrial membrane to continue cardiolipin synthesis. Fourth, magnesium-dependent phosphatidate cytidylyltransferase catalyzes the conversion of PA into CDP-diacylglycerol. Fifth, CDP-diacylglycerol--glycerol-3-phosphate 3-phosphatidyltransferase synthesizes phosphatidylglycerophosphate (PGP). Sixth, phosphatidylglycerophosphatase and protein-tyrosine phosphatase dephosphorylates PGP to form phosphatidylglycerol (PG). Last, cardiolipin synthase catalyzes the synthesis of cardiolipin by transferring a phosphatidyl group from a second CDP-diacylglycerol to PG. It requires a divalent metal cation cofactor.

Reactions among these elements
1. Dihydroxyacetone phosphate + NADH => Glycerol 3-phosphate + NAD; catalyst: Glycerol-3-phosphate dehydrogenase [NAD(+)], cytoplasmic (Gpd1)
2. Oleoyl-CoA + Glycerol 3-phosphate => Coenzyme A + LysoPA(18:1(9Z)/0:0); catalyst: Glycerol-3-phosphate acyltransferase (Gpam), glycerol-3-phosphate acyltransferase
3. LysoPA(18:1(9Z)/0:0) + Stearidonoyl-CoA => Coenzyme A + PA(18:1(9Z)/18:4(6Z,9Z,12Z,15Z)); catalyst: 1-Acyl-sn-glycerol-3-phosphate acyltransferase epsilon

Proteins
Glycerol-3-phosphate dehydrogenase [NAD(+)], cytoplasmic (Gpd1, P13707); Glycerol-3-phosphate dehydrogenase [NAD(+)], cytoplasmic (Gpd1, Q5DTS5); 1-Acyl-sn-glycerol-3-phosphate acyltransferase epsilon (Agpat5, Q9D1E8); 1-acyl-sn-glycerol-3-phosphate acyltransferase epsilon (Agpat5, Q8CGN6); Phosphatidate cytidylyltransferase 2 (Cds2, Q99L43); Phosphatidate cytidylyltransferase 2 (Cds2, Q6NSU1); CDP-diacylglycerol--glycerol-3-phosphate 3-phosphatidyltransferase, mitochondrial (Pgs1, Q8BHF7); CDP-diacylglycerol--glycerol-3-phosphate 3-phosphatidyltransferase, mitochondrial (Pgs1, Q8R4R7); Phosphatidylglycerophosphatase and protein-tyrosine phosphatase 1 (Ptpmt1, Q66GT5); Phosphatidylglycerophosphatase and protein-tyrosine phosphatase 1 (Ptpmt1, Q9D622); Glycerol-3-phosphate acyltransferase; Cardiolipin synthase

Genes in the diagram
Gpam, Crls1

Metabolites
CDP-DG(18:1(9Z)/18:2(9Z,12Z)); Coenzyme A; Cytidine monophosphate; Cytidine triphosphate; Dihydroxyacetone phosphate; Glycerol 3-phosphate; Hydrogen Ion; LysoPA(18:1(9Z)/0:0); NAD; NADH; Oleoyl-CoA; PA(18:1(9Z)/18:4(6Z,9Z,12Z,15Z)); PG(16:0/16:0); Phosphate; Pyrophosphate; Stearidonoyl-CoA; Water

References
PMID 3027100, PMID 3755721, PMID 3015943, PMID 1721057, PMID 16682971, PMID 16141072